Lactobacillus rhamnosus strain 40f (Tjmoutinho/Lactobacillus): Fatty acid elongation
Organism: Lacticaseibacillus rhamnosus
6 reactions and 1 gene.
The model file names no subsystems; reactions are grouped by the subsystem or pathway that their identifiers have in BiGG, VMH, KEGG or MetaCyc, so a group may be only a fragment of its pathway.

- Acetyl-CoA + Hexanoyl-CoA ⇌ CoA + 3-Oxooctanoyl-CoA in the cytosol. Hexanoyl-CoA:acetyl-CoA C-acyltransferase (EC 2.3.1.16), encoded by 47715__SBML_DOTcSBML_DOT__peg_._1944.
- Acetyl-CoA + Octanoyl-CoA ⇌ CoA + 3-Oxodecanoyl-CoA in the cytosol. Octanoyl-CoA:acetyl-CoA C-acyltransferase (EC 2.3.1.16), encoded by 47715__SBML_DOTcSBML_DOT__peg_._1944.
- Acetyl-CoA + Myristoyl-CoA ⇌ CoA + 3-Oxopalmitoyl-CoA in the cytosol. myristoyl-CoA:acetylCoA C-myristoyltransferase (EC 2.3.1.155, 2.3.1.16), encoded by 47715__SBML_DOTcSBML_DOT__peg_._1944.
- Acetyl-CoA + Decanoyl-CoA ⇌ CoA + 3-Oxododecanoyl-CoA in the cytosol. Decanoyl-CoA:acetyl-CoA C-acyltransferase (EC 2.3.1.16), encoded by 47715__SBML_DOTcSBML_DOT__peg_._1944.
- Acetyl-CoA + Butyryl-CoA ⇌ CoA + 3-Oxohexanoyl-CoA in the cytosol. butanoyl-CoA:acetyl-CoA C-butanoyltransferase (EC 2.3.1.16, 2.3.1.9), encoded by 47715__SBML_DOTcSBML_DOT__peg_._1944 or 47715__SBML_DOTcSBML_DOT__peg_._1944.
- Acetyl-CoA + Lauroyl-CoA ⇌ CoA + 3-Oxotetradecanoyl-CoA in the cytosol. Lauroyl-CoA:acetyl-CoA C-acyltransferase (EC 2.3.1.16), encoded by 47715__SBML_DOTcSBML_DOT__peg_._1944.